Ascorbate and aldarate metabolism in Escherichia coli EC1734
Subsystem of AGORA2 Escherichia coli EC1734, a genome-scale metabolic model of Escherichia coli EC1734, version 2.01. It holds 8 reactions and 12 genes.

reaction | equation | compartment | EC | gene rule | PMID
2DDPENTHL: 2-Dehydro-3-deoxy-L-arabinonate hydro-lyase | 2-Dehydro-3-deoxy-L-pentonate -> 2,5-Dioxopentanoate + H2O | cytosol | 4.2.1.43 | ECEC1734_RS12265 or WP_000169624.1 or ECEC1734_RS12175 or WP_000048190.1 | -
ASCBPL: L-ascorbate 6-phosphate lactonase | L-ascorbate-6-phosphate + H2O -> 3-keto-L-gulonate-6-phosphate + H+ | cytosol | 3.1.1.- | ECEC1734_RS00355 | -
GALCTD: galactarate dehydratase | D-Galactarate -> 5-Dehydro-4-deoxy-D-glucarate + H2O | cytosol | 4.2.1.42 | ECEC1734_RS06425 or (ECEC1734_RS02535 or WP_001226597.1) | -
GLCRAL: 5-dehydro-4-deoxyglucarate aldolase | 5-Dehydro-4-deoxy-D-glucarate -> 2-Hydroxy-3-oxopropanoate + Pyruvate | cytosol | 4.1.2.20 | ECEC1734_RS06435 | -
2DH3DGLCA: 2-dehydro-3-deoxyglucarate aldolase (EC 4.1.2.20) | 2-Hydroxy-3-oxopropanoate + Pyruvate <-> 2-Dehydro-3-deoxy-D-glucarate | cytosol | 4.1.2.20 | ECEC1734_RS06435 | -
GLCRD: glucarate dehydratase | D-glucarate(2-) -> 5-Dehydro-4-deoxy-D-glucarate + H2O | cytosol | 4.2.1.40 | WP_000098255.1 or ECEC1734_RS08185 | -
GLCRHL: D-glucarate hydro-lyase | D-glucarate(2-) -> 2-Dehydro-3-deoxy-D-glucarate + H2O | cytosol | 4.2.1.40 | ECEC1734_RS08185 or WP_000098255.1 | -
LGCN14LACH: L-Gulono-1,4-lactone lactonohydrolase | L-gulono-1,4-lactone + H2O <-> L-gulonate + H+ | cytosol | - | WP_000635546.1 | -

Genes: ECEC1734_RS12265, WP_000169624.1, ECEC1734_RS12175, WP_000048190.1, ECEC1734_RS06435, ECEC1734_RS00355, ECEC1734_RS06425, ECEC1734_RS02535, WP_001226597.1, WP_000098255.1, ECEC1734_RS08185, WP_000635546.1